v4.1.2 (JBiaggi/GECKO): Gluconeogenesis (part 1 of 2)
Organism: Yarrowia lipolytica
185 reactions and 49 genes.

1. 3-methyl-2-oxobutanoate decarboxylase (y000062_EXP_1), EC 4.1.1.-, 4.1.1.1, 4.1.1.43, 4.1.1.74
   0.88858 prot_Q6CA04 + 3-methyl-2-oxobutanoate + H+ -> CO2 + isobutyraldehyde  (cytoplasm)
   Genes: YALI0D06930g
   Evidence: PMID 12902239

2. aldehyde dehydrogenase (isobutyl alcohol, NAD) (y000182_EXP_1), EC 1.1.1.-, 1.1.1.1, 1.1.1.284
   0.00624241 prot_Q6CGX5 + H+ + isobutyraldehyde + NADH -> isobutanol + NAD  (cytoplasm)
   Genes: YALI0A15147g
   Evidence: PMID 12702265
   Note: Reaction included due to orthology with S. cerevisiae gene, added by getModelFromHomology

3. aldehyde dehydrogenase (isobutyl alcohol, NAD) (y000182_EXP_2), EC 1.1.1.-, 1.1.1.1, 1.1.1.284
   0.00625338 prot_Q6CGT5 + H+ + isobutyraldehyde + NADH -> isobutanol + NAD  (cytoplasm)
   Genes: YALI0A16379g
   Evidence: PMID 12702265
   Note: Reaction included due to orthology with S. cerevisiae gene, added by getModelFromHomology

4. aldehyde dehydrogenase (isobutyl alcohol, NAD) (y000182_EXP_3), EC 1.1.1.-, 1.1.1.1, 1.1.1.284
   0.00626569 prot_Q6C7T0 + H+ + isobutyraldehyde + NADH -> isobutanol + NAD  (cytoplasm)
   Genes: YALI0D25630g
   Evidence: PMID 12702265
   Note: Reaction included due to orthology with S. cerevisiae gene, added by getModelFromHomology

5. aldehyde dehydrogenase (isobutyl alcohol, NAD) (y000182_EXP_4), EC 1.1.1.-, 1.1.1.1, 1.1.1.284
   0.00633759 prot_Q6C6P0 + H+ + isobutyraldehyde + NADH -> isobutanol + NAD  (cytoplasm)
   Genes: YALI0E07766g
   Evidence: PMID 12702265
   Note: Reaction included due to orthology with S. cerevisiae gene, added by getModelFromHomology

6. aldehyde dehydrogenase (isobutyl alcohol, NAD) (y000182_EXP_5), EC 1.1.1.-, 1.1.1.1, 1.1.1.284
   0.00629725 prot_F2Z678 + H+ + isobutyraldehyde + NADH -> isobutanol + NAD  (cytoplasm)
   Genes: YALI0E17787g
   Evidence: PMID 12702265
   Note: Reaction included due to orthology with S. cerevisiae gene, added by getModelFromHomology

7. aldehyde dehydrogenase (isobutyl alcohol, NAD) (y000182_EXP_6), EC 1.1.1.-, 1.1.1.1, 1.1.1.284
   0.32533 prot_Q6C297 + H+ + isobutyraldehyde + NADH -> isobutanol + NAD  (cytoplasm)
   Genes: YALI0F09603g
   Evidence: PMID 12702265
   Note: Reaction included due to orthology with S. cerevisiae gene, added by getModelFromHomology

8. 3-methyl-2-oxobutanoate decarboxylase (y000062_EXP_2), EC 4.1.1.-, 4.1.1.1, 4.1.1.43, 4.1.1.74
   8.31187 prot_Q6C9L5 + 3-methyl-2-oxobutanoate + H+ -> CO2 + isobutyraldehyde  (cytoplasm)
   Genes: YALI0D10131g
   Evidence: PMID 12902239

9. 3-methyl-2-oxopentanoate decarboxylase (y000064_EXP_1), EC 4.1.1.-, 4.1.1.1, 4.1.1.43, 4.1.1.74
   1.50202 prot_Q6CA04 + (S)-3-methyl-2-oxopentanoate + H+ -> 2-methylbutanal + CO2  (cytoplasm)
   Genes: YALI0D06930g
   Evidence: PMID 12902239
   KEGG R03894

10. aldehyde dehydrogenase (2-methylbutanol, NAD) (y000166_EXP_1), EC 1.1.1.-, 1.1.1.1, 1.1.1.284
   0.00624241 prot_Q6CGX5 + 2-methylbutanal + H+ + NADH -> 2-methylbutanol + NAD  (cytoplasm)
   Genes: YALI0A15147g
   Evidence: PMID 12702265
   Note: Reaction included due to orthology with S. cerevisiae gene, added by getModelFromHomology

11. aldehyde dehydrogenase (2-methylbutanol, NAD) (y000166_EXP_2), EC 1.1.1.-, 1.1.1.1, 1.1.1.284
   0.00625338 prot_Q6CGT5 + 2-methylbutanal + H+ + NADH -> 2-methylbutanol + NAD  (cytoplasm)
   Genes: YALI0A16379g
   Evidence: PMID 12702265
   Note: Reaction included due to orthology with S. cerevisiae gene, added by getModelFromHomology

12. aldehyde dehydrogenase (2-methylbutanol, NAD) (y000166_EXP_3), EC 1.1.1.-, 1.1.1.1, 1.1.1.284
   0.00626569 prot_Q6C7T0 + 2-methylbutanal + H+ + NADH -> 2-methylbutanol + NAD  (cytoplasm)
   Genes: YALI0D25630g
   Evidence: PMID 12702265
   Note: Reaction included due to orthology with S. cerevisiae gene, added by getModelFromHomology

13. aldehyde dehydrogenase (2-methylbutanol, NAD) (y000166_EXP_4), EC 1.1.1.-, 1.1.1.1, 1.1.1.284
   0.00633759 prot_Q6C6P0 + 2-methylbutanal + H+ + NADH -> 2-methylbutanol + NAD  (cytoplasm)
   Genes: YALI0E07766g
   Evidence: PMID 12702265
   Note: Reaction included due to orthology with S. cerevisiae gene, added by getModelFromHomology

14. aldehyde dehydrogenase (2-methylbutanol, NAD) (y000166_EXP_5), EC 1.1.1.-, 1.1.1.1, 1.1.1.284
   0.00629725 prot_F2Z678 + 2-methylbutanal + H+ + NADH -> 2-methylbutanol + NAD  (cytoplasm)
   Genes: YALI0E17787g
   Evidence: PMID 12702265
   Note: Reaction included due to orthology with S. cerevisiae gene, added by getModelFromHomology

15. aldehyde dehydrogenase (2-methylbutanol, NAD) (y000166_EXP_6), EC 1.1.1.-, 1.1.1.1, 1.1.1.284
   0.32533 prot_Q6C297 + 2-methylbutanal + H+ + NADH -> 2-methylbutanol + NAD  (cytoplasm)
   Genes: YALI0F09603g
   Evidence: PMID 12702265
   Note: Reaction included due to orthology with S. cerevisiae gene, added by getModelFromHomology

16. aldehyde dehydrogenase (2-methylbutanol, NADP) (y000168_EXP_1), EC 1.1.1.-, 1.1.1.2
   4.02918 prot_Q6CGV3 + 2-methylbutanal + H+ + NADPH -> 2-methylbutanol + NADP(+)  (cytoplasm)
   Genes: YALI0A15906g
   Evidence: PMID 12210903, 12423374
   Note: Reaction included due to bidirectional BLAST with S. cerevisiae gene, added by getModelFromHomology

17. aldehyde dehydrogenase (acetaldehyde, NADP) (y000173_EXP_1), EC 1.2.1.4
   0.0616875 prot_Q6CD79 + acetaldehyde + H2O + NADP(+) -> acetate + 2 H+ + NADPH  (cytoplasm)
   Genes: YALI0C03025g
   Evidence: PMID 15256563
   KEGG R00711
   Note: Reaction included due to orthology with S. cerevisiae gene, added by getModelFromHomology

18. acetyl-CoA synthetase (y000112), EC 6.2.1.1
   0.00213856 prot_Q6C2Q5 + acetate + ATP + CoA -> acetyl-CoA + AMP + diphosphate  (cytoplasm)
   Genes: YALI0F05962g
   Evidence: PMID 8910545
   KEGG R00235
   Note: Reaction included due to bidirectional BLAST with S. cerevisiae gene, added by getModelFromHomology

19. aldehyde dehydrogenase (acetaldehyde, NADP) (y000173_EXP_2), EC 1.2.1.4
   0.0615799 prot_Q6C9V7 + acetaldehyde + H2O + NADP(+) -> acetate + 2 H+ + NADPH  (cytoplasm)
   Genes: YALI0D07942g
   Evidence: PMID 15256563
   KEGG R00711
   Note: Reaction included due to orthology with S. cerevisiae gene, added by getModelFromHomology

20. aldehyde dehydrogenase (acetaldehyde, NADP) (y000173_EXP_3), EC 1.2.1.4
   0.0654201 prot_Q6C7J6 + acetaldehyde + H2O + NADP(+) -> acetate + 2 H+ + NADPH  (cytoplasm)
   Genes: YALI0E00264g
   Evidence: PMID 15256563
   KEGG R00711
   Note: Reaction included due to orthology with S. cerevisiae gene, added by getModelFromHomology

21. aldehyde dehydrogenase (acetaldehyde, NADP) (y000173_EXP_4), EC 1.2.1.4
   0.0649028 prot_Q6C2W9 + acetaldehyde + H2O + NADP(+) -> acetate + 2 H+ + NADPH  (cytoplasm)
   Genes: YALI0F04444g
   Evidence: PMID 15256563
   KEGG R00711
   Note: Reaction included due to orthology with S. cerevisiae gene, added by getModelFromHomology

22. aldehyde dehydrogenase (indole-3-acetaldehyde, NADP) (y000177_EXP_1), EC 1.2.1.4
   0.751805 prot_Q6CD79 + H2O + indol-3-ylacetaldehyde + NADP(+) -> 2 H+ + indole-3-acetate + NADPH  (cytoplasm)
   Genes: YALI0C03025g
   Note: Reaction included due to orthology with S. cerevisiae gene, added by getModelFromHomology

23. aldehyde dehydrogenase (indole-3-acetaldehyde, NADP) (y000177_EXP_2), EC 1.2.1.4
   2.02604 prot_Q6C9V7 + H2O + indol-3-ylacetaldehyde + NADP(+) -> 2 H+ + indole-3-acetate + NADPH  (cytoplasm)
   Genes: YALI0D07942g
   Note: Reaction included due to orthology with S. cerevisiae gene, added by getModelFromHomology

24. aldehyde dehydrogenase (indole-3-acetaldehyde, NADP) (y000177_EXP_3), EC 1.2.1.4
   4.28236 prot_Q6C7J6 + H2O + indol-3-ylacetaldehyde + NADP(+) -> 2 H+ + indole-3-acetate + NADPH  (cytoplasm)
   Genes: YALI0E00264g
   Note: Reaction included due to orthology with S. cerevisiae gene, added by getModelFromHomology

25. aldehyde dehydrogenase (indole-3-acetaldehyde, NADP) (y000177_EXP_4), EC 1.2.1.4
   1.52999 prot_Q6C2W9 + H2O + indol-3-ylacetaldehyde + NADP(+) -> 2 H+ + indole-3-acetate + NADPH  (cytoplasm)
   Genes: YALI0F04444g
   Note: Reaction included due to orthology with S. cerevisiae gene, added by getModelFromHomology

26. aldehyde dehydrogenase (2-methylbutanol, NADP) (y000168_EXP_2), EC 1.1.1.-, 1.1.1.2
   0.553877 prot_Q6CFG7 + 2-methylbutanal + H+ + NADPH -> 2-methylbutanol + NADP(+)  (cytoplasm)
   Genes: YALI0B07117g
   Evidence: PMID 12210903, 12423374
   Note: Reaction included due to bidirectional BLAST with S. cerevisiae gene, added by getModelFromHomology

27. aldehyde dehydrogenase (2-methylbutanol, NADP) (y000168_EXP_3), EC 1.1.1.-, 1.1.1.2
   2.40745 prot_Q6CDR7 + 2-methylbutanal + H+ + NADPH -> 2-methylbutanol + NADP(+)  (cytoplasm)
   Genes: YALI0B21780g
   Evidence: PMID 12210903, 12423374
   Note: Reaction included due to bidirectional BLAST with S. cerevisiae gene, added by getModelFromHomology

28. aldehyde dehydrogenase (2-methylbutanol, NADP) (y000168_EXP_4), EC 1.1.1.-, 1.1.1.2
   0.0619524 prot_Q6CCI5 + 2-methylbutanal + H+ + NADPH -> 2-methylbutanol + NADP(+)  (cytoplasm)
   Genes: YALI0C09119g
   Evidence: PMID 12210903, 12423374
   Note: Reaction included due to bidirectional BLAST with S. cerevisiae gene, added by getModelFromHomology

29. aldehyde dehydrogenase (2-methylbutanol, NADP) (y000168_EXP_5), EC 1.1.1.-, 1.1.1.2
   2.22264 prot_Q6CC16 + 2-methylbutanal + H+ + NADPH -> 2-methylbutanol + NADP(+)  (cytoplasm)
   Genes: YALI0C13508g
   Evidence: PMID 12210903, 12423374
   Note: Reaction included due to bidirectional BLAST with S. cerevisiae gene, added by getModelFromHomology

30. aldehyde dehydrogenase (2-methylbutanol, NADP) (y000168_EXP_6), EC 1.1.1.-, 1.1.1.2
   4.00351 prot_Q6CAC3 + 2-methylbutanal + H+ + NADPH -> 2-methylbutanol + NADP(+)  (cytoplasm)
   Genes: YALI0D04092g
   Evidence: PMID 12210903, 12423374
   Note: Reaction included due to bidirectional BLAST with S. cerevisiae gene, added by getModelFromHomology

31. aldehyde dehydrogenase (2-methylbutanol, NADP) (y000168_EXP_7), EC 1.1.1.-, 1.1.1.2
   3.7028 prot_Q6C5G1 + 2-methylbutanal + H+ + NADPH -> 2-methylbutanol + NADP(+)  (cytoplasm)
   Genes: YALI0E18348g
   Evidence: PMID 12210903, 12423374
   Note: Reaction included due to bidirectional BLAST with S. cerevisiae gene, added by getModelFromHomology

32. aldehyde dehydrogenase (2-methylbutanol, NADP) (y000168_EXP_8), EC 1.1.1.-, 1.1.1.2
   0.297709 prot_Q6C2L0 + 2-methylbutanal + H+ + NADPH -> 2-methylbutanol + NADP(+)  (cytoplasm)
   Genes: YALI0F06974g
   Evidence: PMID 12210903, 12423374
   Note: Reaction included due to bidirectional BLAST with S. cerevisiae gene, added by getModelFromHomology

33. aldehyde dehydrogenase (2-methylbutanol, NADP) (y000168_EXP_9), EC 1.1.1.-, 1.1.1.2
   6.75742 prot_Q6C177 + 2-methylbutanal + H+ + NADPH -> 2-methylbutanol + NADP(+)  (cytoplasm)
   Genes: YALI0F18590g
   Evidence: PMID 12210903, 12423374
   Note: Reaction included due to bidirectional BLAST with S. cerevisiae gene, added by getModelFromHomology

34. 3-methyl-2-oxopentanoate decarboxylase (y000064_EXP_2), EC 4.1.1.-, 4.1.1.1, 4.1.1.43, 4.1.1.74
   13.9445 prot_Q6C9L5 + (S)-3-methyl-2-oxopentanoate + H+ -> 2-methylbutanal + CO2  (cytoplasm)
   Genes: YALI0D10131g
   Evidence: PMID 12902239
   KEGG R03894

35. 4-methyl-2-oxopentanoate decarboxylase (y000072), EC 4.1.1.-
   12.3127 prot_Q6C9L5 + 4-methyl-2-oxopentanoate + H+ -> 3-methylbutanal + CO2  (cytoplasm)
   Genes: YALI0D10131g
   Evidence: PMID 12902239
   Note: Reaction included due to bidirectional BLAST with S. cerevisiae gene, added by getModelFromHomology

36. aldehyde dehydrogenase (isoamyl alcohol, NAD) (y000179_EXP_1), EC 1.1.1.-, 1.1.1.1, 1.1.1.284
   0.00624241 prot_Q6CGX5 + 3-methylbutanal + H+ + NADH -> isoamylol + NAD  (cytoplasm)
   Genes: YALI0A15147g
   Evidence: PMID 12702265
   KEGG R05685
   Note: Reaction included due to orthology with S. cerevisiae gene, added by getModelFromHomology

37. aldehyde dehydrogenase (isoamyl alcohol, NAD) (y000179_EXP_2), EC 1.1.1.-, 1.1.1.1, 1.1.1.284
   0.00625338 prot_Q6CGT5 + 3-methylbutanal + H+ + NADH -> isoamylol + NAD  (cytoplasm)
   Genes: YALI0A16379g
   Evidence: PMID 12702265
   KEGG R05685
   Note: Reaction included due to orthology with S. cerevisiae gene, added by getModelFromHomology

38. aldehyde dehydrogenase (isoamyl alcohol, NAD) (y000179_EXP_3), EC 1.1.1.-, 1.1.1.1, 1.1.1.284
   0.00626569 prot_Q6C7T0 + 3-methylbutanal + H+ + NADH -> isoamylol + NAD  (cytoplasm)
   Genes: YALI0D25630g
   Evidence: PMID 12702265
   KEGG R05685
   Note: Reaction included due to orthology with S. cerevisiae gene, added by getModelFromHomology

39. aldehyde dehydrogenase (isoamyl alcohol, NAD) (y000179_EXP_4), EC 1.1.1.-, 1.1.1.1, 1.1.1.284
   0.00633759 prot_Q6C6P0 + 3-methylbutanal + H+ + NADH -> isoamylol + NAD  (cytoplasm)
   Genes: YALI0E07766g
   Evidence: PMID 12702265
   KEGG R05685
   Note: Reaction included due to orthology with S. cerevisiae gene, added by getModelFromHomology

40. aldehyde dehydrogenase (isoamyl alcohol, NAD) (y000179_EXP_5), EC 1.1.1.-, 1.1.1.1, 1.1.1.284
   0.00629725 prot_F2Z678 + 3-methylbutanal + H+ + NADH -> isoamylol + NAD  (cytoplasm)
   Genes: YALI0E17787g
   Evidence: PMID 12702265
   KEGG R05685
   Note: Reaction included due to orthology with S. cerevisiae gene, added by getModelFromHomology

41. aldehyde dehydrogenase (isoamyl alcohol, NAD) (y000179_EXP_6), EC 1.1.1.-, 1.1.1.1, 1.1.1.284
   0.32533 prot_Q6C297 + 3-methylbutanal + H+ + NADH -> isoamylol + NAD  (cytoplasm)
   Genes: YALI0F09603g
   Evidence: PMID 12702265
   KEGG R05685
   Note: Reaction included due to orthology with S. cerevisiae gene, added by getModelFromHomology

42. acetyl-CoA synthetase nuclear (y000114), EC 6.2.1.1
   0.00213856 prot_Q6C2Q5 [cytoplasm] + acetate [nucleus] + ATP [nucleus] + CoA [nucleus] -> acetyl-CoA [nucleus] + AMP [nucleus] + diphosphate [nucleus]
   Genes: YALI0F05962g
   Evidence: PMID 16857587
   KEGG R00235
   Note: Reaction included due to bidirectional BLAST with S. cerevisiae gene, added by getModelFromHomology

43. mitochondrial alcohol dehydrogenase (y000165_EXP_1), EC 1.1.1.1
   0.00293571 prot_Q6CGX5 [cytoplasm] + acetaldehyde [mitochondrion] + H+ [mitochondrion] + NADH [mitochondrion] -> ethanol [mitochondrion] + NAD [mitochondrion]
   Genes: YALI0A15147g
   Evidence: PMID 12499363
   KEGG R00754
   Note: Reaction included due to orthology with S. cerevisiae gene, added by getModelFromHomology

44. mitochondrial alcohol dehydrogenase (y000165_EXP_2), EC 1.1.1.1
   0.00294087 prot_Q6CGT5 [cytoplasm] + acetaldehyde [mitochondrion] + H+ [mitochondrion] + NADH [mitochondrion] -> ethanol [mitochondrion] + NAD [mitochondrion]
   Genes: YALI0A16379g
   Evidence: PMID 12499363
   KEGG R00754
   Note: Reaction included due to orthology with S. cerevisiae gene, added by getModelFromHomology

45. mitochondrial alcohol dehydrogenase (y000165_EXP_3), EC 1.1.1.1
   0.00294667 prot_Q6C7T0 [cytoplasm] + acetaldehyde [mitochondrion] + H+ [mitochondrion] + NADH [mitochondrion] -> ethanol [mitochondrion] + NAD [mitochondrion]
   Genes: YALI0D25630g
   Evidence: PMID 12499363
   KEGG R00754
   Note: Reaction included due to orthology with S. cerevisiae gene, added by getModelFromHomology

46. mitochondrial alcohol dehydrogenase (y000165_EXP_4), EC 1.1.1.1
   0.00298048 prot_Q6C6P0 [cytoplasm] + acetaldehyde [mitochondrion] + H+ [mitochondrion] + NADH [mitochondrion] -> ethanol [mitochondrion] + NAD [mitochondrion]
   Genes: YALI0E07766g
   Evidence: PMID 12499363
   KEGG R00754
   Note: Reaction included due to orthology with S. cerevisiae gene, added by getModelFromHomology

47. mitochondrial alcohol dehydrogenase (y000165_EXP_5), EC 1.1.1.1
   0.00296151 prot_F2Z678 [cytoplasm] + acetaldehyde [mitochondrion] + H+ [mitochondrion] + NADH [mitochondrion] -> ethanol [mitochondrion] + NAD [mitochondrion]
   Genes: YALI0E17787g
   Evidence: PMID 12499363
   KEGG R00754
   Note: Reaction included due to orthology with S. cerevisiae gene, added by getModelFromHomology

48. aldehyde dehydrogenase (2-methylbutanol, NAD) (y000167_EXP_1), EC 1.1.1.1
   0.00624241 prot_Q6CGX5 [cytoplasm] + 2-methylbutanal [mitochondrion] + H+ [mitochondrion] + NADH [mitochondrion] -> 2-methylbutanol [mitochondrion] + NAD [mitochondrion]
   Genes: YALI0A15147g
   Evidence: PMID 12499363
   Note: Reaction included due to orthology with S. cerevisiae gene, added by getModelFromHomology

49. aldehyde dehydrogenase (2-methylbutanol, NAD) (y000167_EXP_2), EC 1.1.1.1
   0.00625338 prot_Q6CGT5 [cytoplasm] + 2-methylbutanal [mitochondrion] + H+ [mitochondrion] + NADH [mitochondrion] -> 2-methylbutanol [mitochondrion] + NAD [mitochondrion]
   Genes: YALI0A16379g
   Evidence: PMID 12499363
   Note: Reaction included due to orthology with S. cerevisiae gene, added by getModelFromHomology

50. aldehyde dehydrogenase (2-methylbutanol, NAD) (y000167_EXP_3), EC 1.1.1.1
   0.00626569 prot_Q6C7T0 [cytoplasm] + 2-methylbutanal [mitochondrion] + H+ [mitochondrion] + NADH [mitochondrion] -> 2-methylbutanol [mitochondrion] + NAD [mitochondrion]
   Genes: YALI0D25630g
   Evidence: PMID 12499363
   Note: Reaction included due to orthology with S. cerevisiae gene, added by getModelFromHomology

51. aldehyde dehydrogenase (2-methylbutanol, NAD) (y000167_EXP_4), EC 1.1.1.1
   0.00633759 prot_Q6C6P0 [cytoplasm] + 2-methylbutanal [mitochondrion] + H+ [mitochondrion] + NADH [mitochondrion] -> 2-methylbutanol [mitochondrion] + NAD [mitochondrion]
   Genes: YALI0E07766g
   Evidence: PMID 12499363
   Note: Reaction included due to orthology with S. cerevisiae gene, added by getModelFromHomology

52. aldehyde dehydrogenase (2-methylbutanol, NAD) (y000167_EXP_5), EC 1.1.1.1
   0.00629725 prot_F2Z678 [cytoplasm] + 2-methylbutanal [mitochondrion] + H+ [mitochondrion] + NADH [mitochondrion] -> 2-methylbutanol [mitochondrion] + NAD [mitochondrion]
   Genes: YALI0E17787g
   Evidence: PMID 12499363
   Note: Reaction included due to orthology with S. cerevisiae gene, added by getModelFromHomology

53. aldehyde dehydrogenase (2-phenylethanol, NAD) (y000169_EXP_1), EC 1.1.1.-, 1.1.1.1, 1.1.1.284
   0.00624241 prot_Q6CGX5 + H+ + NADH + phenylacetaldehyde -> 2-phenylethanol + NAD  (cytoplasm)
   Genes: YALI0A15147g
   Evidence: PMID 12702265
   KEGG R02611
   Note: Reaction included due to orthology with S. cerevisiae gene, added by getModelFromHomology

54. aldehyde dehydrogenase (2-phenylethanol, NAD) (y000169_EXP_2), EC 1.1.1.-, 1.1.1.1, 1.1.1.284
   0.00625338 prot_Q6CGT5 + H+ + NADH + phenylacetaldehyde -> 2-phenylethanol + NAD  (cytoplasm)
   Genes: YALI0A16379g
   Evidence: PMID 12702265
   KEGG R02611
   Note: Reaction included due to orthology with S. cerevisiae gene, added by getModelFromHomology

55. aldehyde dehydrogenase (2-phenylethanol, NAD) (y000169_EXP_3), EC 1.1.1.-, 1.1.1.1, 1.1.1.284
   0.00626569 prot_Q6C7T0 + H+ + NADH + phenylacetaldehyde -> 2-phenylethanol + NAD  (cytoplasm)
   Genes: YALI0D25630g
   Evidence: PMID 12702265
   KEGG R02611
   Note: Reaction included due to orthology with S. cerevisiae gene, added by getModelFromHomology

56. aldehyde dehydrogenase (2-phenylethanol, NAD) (y000169_EXP_4), EC 1.1.1.-, 1.1.1.1, 1.1.1.284
   0.00633759 prot_Q6C6P0 + H+ + NADH + phenylacetaldehyde -> 2-phenylethanol + NAD  (cytoplasm)
   Genes: YALI0E07766g
   Evidence: PMID 12702265
   KEGG R02611
   Note: Reaction included due to orthology with S. cerevisiae gene, added by getModelFromHomology

57. aldehyde dehydrogenase (2-phenylethanol, NAD) (y000169_EXP_5), EC 1.1.1.-, 1.1.1.1, 1.1.1.284
   0.00629725 prot_F2Z678 + H+ + NADH + phenylacetaldehyde -> 2-phenylethanol + NAD  (cytoplasm)
   Genes: YALI0E17787g
   Evidence: PMID 12702265
   KEGG R02611
   Note: Reaction included due to orthology with S. cerevisiae gene, added by getModelFromHomology

58. aldehyde dehydrogenase (2-phenylethanol, NAD) (y000169_EXP_6), EC 1.1.1.-, 1.1.1.1, 1.1.1.284
   0.32533 prot_Q6C297 + H+ + NADH + phenylacetaldehyde -> 2-phenylethanol + NAD  (cytoplasm)
   Genes: YALI0F09603g
   Evidence: PMID 12702265
   KEGG R02611
   Note: Reaction included due to orthology with S. cerevisiae gene, added by getModelFromHomology

59. aldehyde dehydrogenase (2-phenylethanol, NAD) (y000170_EXP_1), EC 1.1.1.1
   0.00624241 prot_Q6CGX5 [cytoplasm] + H+ [mitochondrion] + NADH [mitochondrion] + phenylacetaldehyde [mitochondrion] -> 2-phenylethanol [mitochondrion] + NAD [mitochondrion]
   Genes: YALI0A15147g
   Evidence: PMID 12499363
   KEGG R02611
   Note: Reaction included due to orthology with S. cerevisiae gene, added by getModelFromHomology

60. aldehyde dehydrogenase (2-phenylethanol, NAD) (y000170_EXP_2), EC 1.1.1.1
   0.00625338 prot_Q6CGT5 [cytoplasm] + H+ [mitochondrion] + NADH [mitochondrion] + phenylacetaldehyde [mitochondrion] -> 2-phenylethanol [mitochondrion] + NAD [mitochondrion]
   Genes: YALI0A16379g
   Evidence: PMID 12499363
   KEGG R02611
   Note: Reaction included due to orthology with S. cerevisiae gene, added by getModelFromHomology

61. aldehyde dehydrogenase (2-phenylethanol, NAD) (y000170_EXP_3), EC 1.1.1.1
   0.00626569 prot_Q6C7T0 [cytoplasm] + H+ [mitochondrion] + NADH [mitochondrion] + phenylacetaldehyde [mitochondrion] -> 2-phenylethanol [mitochondrion] + NAD [mitochondrion]
   Genes: YALI0D25630g
   Evidence: PMID 12499363
   KEGG R02611
   Note: Reaction included due to orthology with S. cerevisiae gene, added by getModelFromHomology

62. aldehyde dehydrogenase (2-phenylethanol, NAD) (y000170_EXP_4), EC 1.1.1.1
   0.00633759 prot_Q6C6P0 [cytoplasm] + H+ [mitochondrion] + NADH [mitochondrion] + phenylacetaldehyde [mitochondrion] -> 2-phenylethanol [mitochondrion] + NAD [mitochondrion]
   Genes: YALI0E07766g
   Evidence: PMID 12499363
   KEGG R02611
   Note: Reaction included due to orthology with S. cerevisiae gene, added by getModelFromHomology

63. aldehyde dehydrogenase (2-phenylethanol, NAD) (y000170_EXP_5), EC 1.1.1.1
   0.00629725 prot_F2Z678 [cytoplasm] + H+ [mitochondrion] + NADH [mitochondrion] + phenylacetaldehyde [mitochondrion] -> 2-phenylethanol [mitochondrion] + NAD [mitochondrion]
   Genes: YALI0E17787g
   Evidence: PMID 12499363
   KEGG R02611
   Note: Reaction included due to orthology with S. cerevisiae gene, added by getModelFromHomology

64. aldehyde dehydrogenase (3-aminopropanal, NAD) (y000172_EXP_1), EC 1.2.1.3
   0.551417 prot_Q6CD79 + 3-aminopropanal + H2O + NAD -> beta-alanine + 2 H+ + NADH  (cytoplasm)
   Genes: YALI0C03025g
   Evidence: PMID 12586697
   Note: Reaction included due to bidirectional BLAST with S. cerevisiae gene, added by getModelFromHomology

65. aldehyde dehydrogenase (3-aminopropanal, NAD) (y000172_EXP_2), EC 1.2.1.3
   1.71933 prot_Q6C9V7 + 3-aminopropanal + H2O + NAD -> beta-alanine + 2 H+ + NADH  (cytoplasm)
   Genes: YALI0D07942g
   Evidence: PMID 12586697
   Note: Reaction included due to bidirectional BLAST with S. cerevisiae gene, added by getModelFromHomology

66. aldehyde dehydrogenase (3-aminopropanal, NAD) (y000172_EXP_3), EC 1.2.1.3
   6.35378 prot_Q6C7J6 + 3-aminopropanal + H2O + NAD -> beta-alanine + 2 H+ + NADH  (cytoplasm)
   Genes: YALI0E00264g
   Evidence: PMID 12586697
   Note: Reaction included due to bidirectional BLAST with S. cerevisiae gene, added by getModelFromHomology

67. aldehyde dehydrogenase (3-aminopropanal, NAD) (y000172_EXP_4), EC 1.2.1.3
   1.18082 prot_Q6C2W9 + 3-aminopropanal + H2O + NAD -> beta-alanine + 2 H+ + NADH  (cytoplasm)
   Genes: YALI0F04444g
   Evidence: PMID 12586697
   Note: Reaction included due to bidirectional BLAST with S. cerevisiae gene, added by getModelFromHomology

68. aldehyde dehydrogenase (acetylaldehyde, NAD) (y000174_EXP_1), EC 1.2.1.5
   0.0616875 prot_Q6CD79 [cytoplasm] + acetaldehyde [mitochondrion] + H2O [mitochondrion] + NAD [mitochondrion] -> acetate [mitochondrion] + 2 H+ [mitochondrion] + NADH [mitochondrion]
   Genes: YALI0C03025g
   Evidence: PMID 15256563
   KEGG R00710
   Note: Reaction included due to orthology with S. cerevisiae gene, added by getModelFromHomology

69. acetyl-CoA synthetase (y000113), EC 6.2.1.1
   0.00213856 prot_Q6C2Q5 [cytoplasm] + acetate [mitochondrion] + ATP [mitochondrion] + CoA [mitochondrion] -> acetyl-CoA [mitochondrion] + AMP [mitochondrion] + diphosphate [mitochondrion]
   Genes: YALI0F05962g
   KEGG R00235
   Note: Reaction included due to bidirectional BLAST with S. cerevisiae gene, added by getModelFromHomology

70. aldehyde dehydrogenase (acetylaldehyde, NAD) (y000174_EXP_2), EC 1.2.1.5
   0.0615799 prot_Q6C9V7 [cytoplasm] + acetaldehyde [mitochondrion] + H2O [mitochondrion] + NAD [mitochondrion] -> acetate [mitochondrion] + 2 H+ [mitochondrion] + NADH [mitochondrion]
   Genes: YALI0D07942g
   Evidence: PMID 15256563
   KEGG R00710
   Note: Reaction included due to orthology with S. cerevisiae gene, added by getModelFromHomology

71. aldehyde dehydrogenase (acetylaldehyde, NAD) (y000174_EXP_3), EC 1.2.1.5
   0.0654201 prot_Q6C7J6 [cytoplasm] + acetaldehyde [mitochondrion] + H2O [mitochondrion] + NAD [mitochondrion] -> acetate [mitochondrion] + 2 H+ [mitochondrion] + NADH [mitochondrion]
   Genes: YALI0E00264g
   Evidence: PMID 15256563
   KEGG R00710
   Note: Reaction included due to orthology with S. cerevisiae gene, added by getModelFromHomology

72. aldehyde dehydrogenase (acetylaldehyde, NAD) (y000174_EXP_4), EC 1.2.1.5
   0.0649028 prot_Q6C2W9 [cytoplasm] + acetaldehyde [mitochondrion] + H2O [mitochondrion] + NAD [mitochondrion] -> acetate [mitochondrion] + 2 H+ [mitochondrion] + NADH [mitochondrion]
   Genes: YALI0F04444g
   Evidence: PMID 15256563
   KEGG R00710
   Note: Reaction included due to orthology with S. cerevisiae gene, added by getModelFromHomology

73. aldehyde dehydrogenase (acetylaldehyde, NADP) (y000175_EXP_1), EC 1.2.1.5
   0.0616875 prot_Q6CD79 [cytoplasm] + acetaldehyde [mitochondrion] + H2O [mitochondrion] + NADP(+) [mitochondrion] -> acetate [mitochondrion] + 2 H+ [mitochondrion] + NADPH [mitochondrion]
   Genes: YALI0C03025g
   Evidence: PMID 15256563
   KEGG R00711
   Note: Reaction included due to orthology with S. cerevisiae gene, added by getModelFromHomology

74. aldehyde dehydrogenase (acetylaldehyde, NADP) (y000175_EXP_2), EC 1.2.1.5
   0.0615799 prot_Q6C9V7 [cytoplasm] + acetaldehyde [mitochondrion] + H2O [mitochondrion] + NADP(+) [mitochondrion] -> acetate [mitochondrion] + 2 H+ [mitochondrion] + NADPH [mitochondrion]
   Genes: YALI0D07942g
   Evidence: PMID 15256563
   KEGG R00711
   Note: Reaction included due to orthology with S. cerevisiae gene, added by getModelFromHomology

75. aldehyde dehydrogenase (acetylaldehyde, NADP) (y000175_EXP_3), EC 1.2.1.5
   0.0654201 prot_Q6C7J6 [cytoplasm] + acetaldehyde [mitochondrion] + H2O [mitochondrion] + NADP(+) [mitochondrion] -> acetate [mitochondrion] + 2 H+ [mitochondrion] + NADPH [mitochondrion]
   Genes: YALI0E00264g
   Evidence: PMID 15256563
   KEGG R00711
   Note: Reaction included due to orthology with S. cerevisiae gene, added by getModelFromHomology

76. aldehyde dehydrogenase (acetylaldehyde, NADP) (y000175_EXP_4), EC 1.2.1.5
   0.0649028 prot_Q6C2W9 [cytoplasm] + acetaldehyde [mitochondrion] + H2O [mitochondrion] + NADP(+) [mitochondrion] -> acetate [mitochondrion] + 2 H+ [mitochondrion] + NADPH [mitochondrion]
   Genes: YALI0F04444g
   Evidence: PMID 15256563
   KEGG R00711
   Note: Reaction included due to orthology with S. cerevisiae gene, added by getModelFromHomology

77. aldehyde dehydrogenase (indole-3-acetaldehyde, NAD) (y000176_EXP_1), EC 1.2.1.5
   0.751805 prot_Q6CD79 [cytoplasm] + H2O [mitochondrion] + indol-3-ylacetaldehyde [mitochondrion] + NAD [mitochondrion] -> 2 H+ [mitochondrion] + indole-3-acetate [mitochondrion] + NADH [mitochondrion]
   Genes: YALI0C03025g
   KEGG R02678
   Note: Reaction included due to orthology with S. cerevisiae gene, added by getModelFromHomology

78. aldehyde dehydrogenase (indole-3-acetaldehyde, NAD) (y000176_EXP_2), EC 1.2.1.5
   2.02604 prot_Q6C9V7 [cytoplasm] + H2O [mitochondrion] + indol-3-ylacetaldehyde [mitochondrion] + NAD [mitochondrion] -> 2 H+ [mitochondrion] + indole-3-acetate [mitochondrion] + NADH [mitochondrion]
   Genes: YALI0D07942g
   KEGG R02678
   Note: Reaction included due to orthology with S. cerevisiae gene, added by getModelFromHomology

79. aldehyde dehydrogenase (indole-3-acetaldehyde, NAD) (y000176_EXP_3), EC 1.2.1.5
   4.28236 prot_Q6C7J6 [cytoplasm] + H2O [mitochondrion] + indol-3-ylacetaldehyde [mitochondrion] + NAD [mitochondrion] -> 2 H+ [mitochondrion] + indole-3-acetate [mitochondrion] + NADH [mitochondrion]
   Genes: YALI0E00264g
   KEGG R02678
   Note: Reaction included due to orthology with S. cerevisiae gene, added by getModelFromHomology

80. aldehyde dehydrogenase (indole-3-acetaldehyde, NAD) (y000176_EXP_4), EC 1.2.1.5
   1.52999 prot_Q6C2W9 [cytoplasm] + H2O [mitochondrion] + indol-3-ylacetaldehyde [mitochondrion] + NAD [mitochondrion] -> 2 H+ [mitochondrion] + indole-3-acetate [mitochondrion] + NADH [mitochondrion]
   Genes: YALI0F04444g
   KEGG R02678
   Note: Reaction included due to orthology with S. cerevisiae gene, added by getModelFromHomology

81. aldehyde dehydrogenase (indole-3-acetaldehyde, NADP) (y000178_EXP_1), EC 1.2.1.5
   0.751805 prot_Q6CD79 [cytoplasm] + H2O [mitochondrion] + indol-3-ylacetaldehyde [mitochondrion] + NADP(+) [mitochondrion] -> 2 H+ [mitochondrion] + indole-3-acetate [mitochondrion] + NADPH [mitochondrion]
   Genes: YALI0C03025g
   Evidence: PMID 9675847
   Note: Reaction included due to orthology with S. cerevisiae gene, added by getModelFromHomology

82. aldehyde dehydrogenase (indole-3-acetaldehyde, NADP) (y000178_EXP_2), EC 1.2.1.5
   2.02604 prot_Q6C9V7 [cytoplasm] + H2O [mitochondrion] + indol-3-ylacetaldehyde [mitochondrion] + NADP(+) [mitochondrion] -> 2 H+ [mitochondrion] + indole-3-acetate [mitochondrion] + NADPH [mitochondrion]
   Genes: YALI0D07942g
   Evidence: PMID 9675847
   Note: Reaction included due to orthology with S. cerevisiae gene, added by getModelFromHomology

83. aldehyde dehydrogenase (indole-3-acetaldehyde, NADP) (y000178_EXP_3), EC 1.2.1.5
   4.28236 prot_Q6C7J6 [cytoplasm] + H2O [mitochondrion] + indol-3-ylacetaldehyde [mitochondrion] + NADP(+) [mitochondrion] -> 2 H+ [mitochondrion] + indole-3-acetate [mitochondrion] + NADPH [mitochondrion]
   Genes: YALI0E00264g
   Evidence: PMID 9675847
   Note: Reaction included due to orthology with S. cerevisiae gene, added by getModelFromHomology

84. aldehyde dehydrogenase (indole-3-acetaldehyde, NADP) (y000178_EXP_4), EC 1.2.1.5
   1.52999 prot_Q6C2W9 [cytoplasm] + H2O [mitochondrion] + indol-3-ylacetaldehyde [mitochondrion] + NADP(+) [mitochondrion] -> 2 H+ [mitochondrion] + indole-3-acetate [mitochondrion] + NADPH [mitochondrion]
   Genes: YALI0F04444g
   Evidence: PMID 9675847
   Note: Reaction included due to orthology with S. cerevisiae gene, added by getModelFromHomology

85. aldehyde dehydrogenase (isoamyl alcohol, NAD) (y000180_EXP_1), EC 1.1.1.1
   0.00624241 prot_Q6CGX5 [cytoplasm] + 3-methylbutanal [mitochondrion] + H+ [mitochondrion] + NADH [mitochondrion] -> isoamylol [mitochondrion] + NAD [mitochondrion]
   Genes: YALI0A15147g
   Evidence: PMID 12499363
   KEGG R05685
   Note: Reaction included due to orthology with S. cerevisiae gene, added by getModelFromHomology

86. aldehyde dehydrogenase (isoamyl alcohol, NAD) (y000180_EXP_2), EC 1.1.1.1
   0.00625338 prot_Q6CGT5 [cytoplasm] + 3-methylbutanal [mitochondrion] + H+ [mitochondrion] + NADH [mitochondrion] -> isoamylol [mitochondrion] + NAD [mitochondrion]
   Genes: YALI0A16379g
   Evidence: PMID 12499363
   KEGG R05685
   Note: Reaction included due to orthology with S. cerevisiae gene, added by getModelFromHomology

87. aldehyde dehydrogenase (isoamyl alcohol, NAD) (y000180_EXP_3), EC 1.1.1.1
   0.00626569 prot_Q6C7T0 [cytoplasm] + 3-methylbutanal [mitochondrion] + H+ [mitochondrion] + NADH [mitochondrion] -> isoamylol [mitochondrion] + NAD [mitochondrion]
   Genes: YALI0D25630g
   Evidence: PMID 12499363
   KEGG R05685
   Note: Reaction included due to orthology with S. cerevisiae gene, added by getModelFromHomology

88. aldehyde dehydrogenase (isoamyl alcohol, NAD) (y000180_EXP_4), EC 1.1.1.1
   0.00633759 prot_Q6C6P0 [cytoplasm] + 3-methylbutanal [mitochondrion] + H+ [mitochondrion] + NADH [mitochondrion] -> isoamylol [mitochondrion] + NAD [mitochondrion]
   Genes: YALI0E07766g
   Evidence: PMID 12499363
   KEGG R05685
   Note: Reaction included due to orthology with S. cerevisiae gene, added by getModelFromHomology

89. aldehyde dehydrogenase (isoamyl alcohol, NAD) (y000180_EXP_5), EC 1.1.1.1
   0.00629725 prot_F2Z678 [cytoplasm] + 3-methylbutanal [mitochondrion] + H+ [mitochondrion] + NADH [mitochondrion] -> isoamylol [mitochondrion] + NAD [mitochondrion]
   Genes: YALI0E17787g
   Evidence: PMID 12499363
   KEGG R05685
   Note: Reaction included due to orthology with S. cerevisiae gene, added by getModelFromHomology

90. aldehyde dehydrogenase (isobutyl alcohol, NAD) (y000183_EXP_1), EC 1.1.1.1
   0.00624241 prot_Q6CGX5 [cytoplasm] + H+ [mitochondrion] + isobutyraldehyde [mitochondrion] + NADH [mitochondrion] -> isobutanol [mitochondrion] + NAD [mitochondrion]
   Genes: YALI0A15147g
   Evidence: PMID 12499363
   Note: Reaction included due to orthology with S. cerevisiae gene, added by getModelFromHomology

91. aldehyde dehydrogenase (isobutyl alcohol, NAD) (y000183_EXP_2), EC 1.1.1.1
   0.00625338 prot_Q6CGT5 [cytoplasm] + H+ [mitochondrion] + isobutyraldehyde [mitochondrion] + NADH [mitochondrion] -> isobutanol [mitochondrion] + NAD [mitochondrion]
   Genes: YALI0A16379g
   Evidence: PMID 12499363
   Note: Reaction included due to orthology with S. cerevisiae gene, added by getModelFromHomology